Cardiolipin Biosynthesis CL(15:0/a-15:0/i-18:0/22:0) (SMP0222567)

Organism: Homo sapiens
Category: Metabolite Pathway / Metabolic

Description
Cardiolipin (CL) is an important component of the inner mitochondrial membrane where it constitutes about 20% of the total lipid composition. It is essential for the optimal function of numerous enzymes that are involved in mitochondrial energy metabolism (Wikipedia). Cardiolipin biosynthesis occurs mainly in the mitochondria, but there also exists an alternative synthesis route for CDP-diacylglycerol that takes place in the endoplasmic reticulum. This second route may supplement this pathway. All membrane-localized enzymes are coloured dark green in the image. First, dihydroxyacetone phosphate (or glycerone phosphate) from glycolysis is used by the cytosolic enzyme glycerol-3-phosphate dehydrogenase [NAD(+)] to synthesize sn-glycerol 3-phosphate. Second, the mitochondrial outer membrane enzyme glycerol-3-phosphate acyltransferase esterifies an acyl-group to the sn-1 position of sn-glycerol 3-phosphate to form 1-acyl-sn-glycerol 3-phosphate (lysophosphatidic acid or LPA). Third, the enzyme 1-acyl-sn-glycerol-3-phosphate acyltransferase converts LPA into phosphatidic acid (PA or 1,2-diacyl-sn-glycerol 3-phosphate) by esterifying an acyl-group to the sn-2 position of the glycerol backbone. PA is then transferred to the inner mitochondrial membrane to continue cardiolipin synthesis. Fourth, magnesium-dependent phosphatidate cytidylyltransferase catalyzes the conversion of PA into CDP-diacylglycerol. Fifth, CDP-diacylglycerol--glycerol-3-phosphate 3-phosphatidyltransferase synthesizes phosphatidylglycerophosphate (PGP). Sixth, phosphatidylglycerophosphatase and protein-tyrosine phosphatase dephosphorylates PGP to form phosphatidylglycerol (PG). Last, cardiolipin synthase catalyzes the synthesis of cardiolipin by transferring a phosphatidyl group from a second CDP-diacylglycerol to PG. It requires a divalent metal cation cofactor.

Proteins
Glycerol-3-phosphate dehydrogenase [NAD(+)], cytoplasmic (GPD1, P21695); 1-Acyl-sn-glycerol-3-phosphate acyltransferase epsilon (AGPAT5, Q9NUQ2); Phosphatidate cytidylyltransferase 2 (CDS2, O95674); CDP-diacylglycerol--glycerol-3-phosphate 3-phosphatidyltransferase, mitochondrial (PGS1, Q32NB8); Phosphatidylglycerophosphatase and protein-tyrosine phosphatase 1 (PTPMT1, Q8WUK0); Cardiolipin synthase (CRLS1, Q9UJA2); Glycerol-3-phosphate acyltransferase

Genes in the diagram
GPAM

Metabolites
CDP-DG(15:0/15:0); Coenzyme A; Cytidine monophosphate; Cytidine triphosphate; Dihydroxyacetone phosphate; Glycerol 3-phosphate; Hydrogen Ion; LysoPA(15:0/0:0); NAD; NADH; Oleoyl-CoA; PA(15:0/15:0); PG(16:0/16:0); PGP(15:0/15:0); Phosphate; Pyrophosphate; Tetradecanoyl-CoA ; Water

Reactions among these elements
1. Dihydroxyacetone phosphate + NADH => Glycerol 3-phosphate + NAD; catalysed by Glycerol-3-phosphate dehydrogenase [NAD(+)], cytoplasmic (GPD1)
2. CDP-DG(15:0/15:0) + Glycerol 3-phosphate => PGP(15:0/15:0) + Cytidine monophosphate; catalysed by CDP-diacylglycerol--glycerol-3-phosphate 3-phosphatidyltransferase, mitochondrial

References
PMID 16678169, PMID 21173190, PMID 22409430, PMID 18238778, PMID 24549054, PMID 7772607, PMID 14702039, PMID 17974005